One subsystem of AGORA2 Streptococcus agalactiae GB00535, a genome-scale metabolic model of Streptococcus agalactiae GB00535, version 2.01: 464 reactions and 132 genes (part 3 of 3).

303. beta-glucuronidase reaction product export Metronidazole
   Metronidazole [cytosol] => Metronidazole [extracellular space]

304. Nicotinic acid transport in via ABC transporter
   ATP [cytosol] + H2O [cytosol] + Nicotinate [extracellular space] => ADP [cytosol] + H+ [cytosol] + Nicotinate [cytosol] + phosphate [cytosol]
   Genes: 1154916.3.1616.peg

305. Sodium Proton Antiporter (H:Na Is 1:1)
   H+ [extracellular space] + Sodium [cytosol] <=> H+ [cytosol] + Sodium [extracellular space]
   Genes: (SAG0325_RS113835 or SAG0325_RS115535) or (unknown gene and (SAG0325_RS113835 or SAG0325_RS115535))
   MetaNetX MNXR101803

306. Transport of Ammonium ion, EC 3.2.1.18
   Ammonium [extracellular space] <=> Ammonium [cytosol]
   MetaNetX MNXR82602

307. Glucuronate transport in via proton symport Nisoldipine (M5) Glucuronide
   H+ [extracellular space] + Nisoldipine (M5) Glucuronide [extracellular space] => H+ [cytosol] + Nisoldipine (M5) Glucuronide [cytosol]

308. beta-glucuronidase reaction product export Nisoldipine (M5)
   Nisoldipine (M5) [cytosol] => Nisoldipine (M5) [extracellular space]

309. Glucuronate transport in via proton symport Norverapamil Glucuronide
   H+ [extracellular space] + Norverapamil Glucuronide [extracellular space] => H+ [cytosol] + Norverapamil Glucuronide [cytosol]

310. beta-glucuronidase reaction product export Norverapamil
   Norverapamil [cytosol] => Norverapamil [extracellular space]

311. Glucuronate transport in via proton symport N-Hydroxylated Phenacetin Glucuronide
   N-Hydroxylated Phenacetin Glucuronide [extracellular space] + H+ [extracellular space] => N-Hydroxylated Phenacetin Glucuronide [cytosol] + H+ [cytosol]

312. beta-glucuronidase reaction product export N-Hydroxylated Phenacetin
   N-Hydroxylated Phenacetin [cytosol] => N-Hydroxylated Phenacetin [extracellular space]

313. O2 transport in via diffusion
   O2 [extracellular space] => O2 [cytosol]

314. Glucuronate transport in via proton symport O-Desmethylepigalantamine Glucuronide
   H+ [extracellular space] + O-Desmethylepigalantamine Glucuronide [extracellular space] => H+ [cytosol] + O-Desmethylepigalantamine Glucuronide [cytosol]

315. beta-glucuronidase reaction product export O-Desmethylepigalantamine
   O-Desmethylepigalantamine [cytosol] => O-Desmethylepigalantamine [extracellular space]

316. Glucuronate transport in via proton symport O-Desmethylgalantamine Glucuronide
   H+ [extracellular space] + O-Desmethylgalantamine Glucuronide [extracellular space] => H+ [cytosol] + O-Desmethylgalantamine Glucuronide [cytosol]

317. beta-glucuronidase reaction product export O-Desmethylgalantamine
   O-Desmethylgalantamine [cytosol] => O-Desmethylgalantamine [extracellular space]

318. Glucuronate transport in via proton symport Etravarine Monohydroxylated Glucuronide (M7)
   H+ [extracellular space] + Etravarine Monohydroxylated Glucuronide (M7) [extracellular space] => H+ [cytosol] + Etravarine Monohydroxylated Glucuronide (M7) [cytosol]

319. beta-glucuronidase reaction product export Etravarine Monohydroxylated (M1  M2  M3)
   Etravarine Monohydroxylated (M1, M2, M3) [cytosol] => Etravarine Monohydroxylated (M1, M2, M3) [extracellular space]

320. Glucuronate transport in via proton symport Phenobarbital O-Glucuronide
   H+ [extracellular space] + Phenobarbital O-Glucuronide [extracellular space] => H+ [cytosol] + Phenobarbital O-Glucuronide [cytosol]

321. beta-glucuronidase reaction product export P-Hydroxyphenobarbital
   P-Hydroxyphenobarbital [cytosol] => P-Hydroxyphenobarbital [extracellular space]

322. L-phenylalanine reversible transport via proton symport
   H+ [extracellular space] + L-phenylalanine [extracellular space] <=> H+ [cytosol] + L-phenylalanine [cytosol]
   MetaNetX MNXR29122

323. Glucuronate transport in via proton symport 3-(3-Hydroxyphenyl)Propionate Glucuronide
   H+ [extracellular space] + 3-(3-Hydroxyphenyl)Propionate Glucuronide [extracellular space] => H+ [cytosol] + 3-(3-Hydroxyphenyl)Propionate Glucuronide [cytosol]

324. beta-glucuronidase reaction product export 3-(3-hydroxyphenyl)propionate
   p-hydroxyphenylpropionic acid [cytosol] => p-hydroxyphenylpropionic acid [extracellular space]

325. Glucuronate transport in via proton symport Phenacetin Glucuronide
   H+ [extracellular space] + Phenacetin Glucuronide [extracellular space] => H+ [cytosol] + Phenacetin Glucuronide [cytosol]

326. phosphate transport via ABC system, EC 3.6.3.27
   ATP [cytosol] + H2O [cytosol] + phosphate [extracellular space] => ADP [cytosol] + H+ [cytosol] + 2 phosphate [cytosol]
   Genes: (SAG0325_RS114165 or SAG0325_RS110800) and (SAG0325_RS110795 or SAG0325_RS114160) and (SAG0325_RS110790 or SAG0325_RS114155) and (SAG0325_RS110780 or SAG0325_RS114150 or SAG0325_RS110785)
   MetaNetX MNXR4293

327. Pantothenate transport via ECF transporter
   ATP [cytosol] + H2O [cytosol] + (R)-Pantothenate [extracellular space] => ADP [cytosol] + H+ [cytosol] + phosphate [cytosol] + (R)-Pantothenate [cytosol]

328. Glucuronate transport in via proton symport Probenecid Acyl Beta-D-Glucuronide
   H+ [extracellular space] + Probenecid Acyl Beta-D-Glucuronide [extracellular space] => H+ [cytosol] + Probenecid Acyl Beta-D-Glucuronide [cytosol]

329. beta-glucuronidase reaction product export Probenecid
   Probenecid [cytosol] => Probenecid [extracellular space]

330. Glucuronate transport in via proton symport Prontosil Glucuronide
   H+ [extracellular space] + Prontosil Glucuronide [extracellular space] => H+ [cytosol] + Prontosil Glucuronide [cytosol]

331. beta-glucuronidase reaction product export Prontosil
   Prontosil [cytosol] => Prontosil [extracellular space]

332. Glucuronate transport in via proton symport Propranolol Glucuronide
   H+ [extracellular space] + Propranolol Glucuronide [extracellular space] => H+ [cytosol] + Propranolol Glucuronide [cytosol]

333. beta-glucuronidase reaction product export Propranolol
   Propranolol [cytosol] => Propranolol [extracellular space]

334. L-proline transport via ABC system
   ATP [cytosol] + H2O [cytosol] + L-proline [extracellular space] => ADP [cytosol] + H+ [cytosol] + phosphate [cytosol] + L-proline [cytosol]
   Genes: SAG0325_RS114650 or SAG0325_RS0110510
   MetaNetX MNXR4453

335. Glucuronate transport in via proton symport Paroxetine Mii Glucuronide
   H+ [extracellular space] + Paroxetine Mii Glucuronide [extracellular space] => H+ [cytosol] + Paroxetine Mii Glucuronide [cytosol]

336. beta-glucuronidase reaction product export Paroxetine Mii
   Paroxetine Mii [cytosol] => Paroxetine Mii [extracellular space]

337. Glucuronate transport in via proton symport Paroxetine Mi Glucuronide
   H+ [extracellular space] + Paroxetine Mi Glucuronide [extracellular space] => H+ [cytosol] + Paroxetine Mi Glucuronide [cytosol]

338. beta-glucuronidase reaction product export Paroxetine Mi
   Paroxetine Mi [cytosol] => Paroxetine Mi [extracellular space]

339. Putrescine-ABC transport, EC 3.6.3.31
   ATP [cytosol] + H2O [cytosol] + Putrescine [extracellular space] => ADP [cytosol] + H+ [cytosol] + phosphate [cytosol] + Putrescine [cytosol]
   Genes: SAG0325_RS111325 and SAG0325_RS111315 and unknown genes and SAG0325_RS111320 and SAG0325_RS111330 and unknown gene
   MetaNetX MNXR29076

340. Glucuronate transport in via proton symport pitavastatin-glucuronide
   H+ [extracellular space] + pitavastatin-glucuronide [extracellular space] => H+ [cytosol] + pitavastatin-glucuronide [cytosol]

341. beta-glucuronidase reaction product export pitavastatin
   pitavastatin [cytosol] => pitavastatin [extracellular space]

342. Glucuronate transport in via proton symport pravastatin glucuronide
   H+ [extracellular space] + pravastatin glucuronide [extracellular space] => H+ [cytosol] + pravastatin glucuronide [cytosol]

343. beta-glucuronidase reaction product export pravastatin
   pravastatin [cytosol] => pravastatin [extracellular space]

344. Ubiquinone-8 uptake via ABC transporter
   ATP [cytosol] + H2O [cytosol] + Ubiquinone-8 [extracellular space] => ADP [cytosol] + H+ [cytosol] + phosphate [cytosol] + Ubiquinone-8 [cytosol]

345. Glucuronate transport in via proton symport Lactam N-Glucuronide Of R406
   H+ [extracellular space] + Lactam N-Glucuronide Of R406 [extracellular space] => H+ [cytosol] + Lactam N-Glucuronide Of R406 [cytosol]

346. beta-glucuronidase reaction product export R406
   R406 [cytosol] => R406 [extracellular space]

347. Glucuronate transport in via proton symport Glucuronide R529
   H+ [extracellular space] + Glucuronide R529 [extracellular space] => H+ [cytosol] + Glucuronide R529 [cytosol]

348. beta-glucuronidase reaction product export R529
   R529 [cytosol] => R529 [extracellular space]

349. beta-glucuronidase reaction product export regorafenib
   Regorafenib [cytosol] => Regorafenib [extracellular space]

350. Glucuronate transport in via proton symport Repaglinide Acyl-Beta-D-Glucuronide
   H+ [extracellular space] + Repaglinide Acyl-Beta-D-Glucuronide [extracellular space] => H+ [cytosol] + Repaglinide Acyl-Beta-D-Glucuronide [cytosol]

351. beta-glucuronidase reaction product export Repaglinide
   Repaglinide [cytosol] => Repaglinide [extracellular space]

352. riboflavin transport in via proton symport reversible
   H+ [extracellular space] + Riboflavin [extracellular space] <=> H+ [cytosol] + Riboflavin [cytosol]
   Genes: SAG0325_RS111975
   MetaNetX MNXR4624

353. Glucuronate transport in via proton symport SKF 104557 Carbamyl Glucuronide
   H+ [extracellular space] + SKF 104557 Carbamyl Glucuronide [extracellular space] => H+ [cytosol] + SKF 104557 Carbamyl Glucuronide [cytosol]

354. beta-glucuronidase reaction product export SKF 104557  (N-Despropyl Ropinirole)
   SKF 104557 (N-Despropyl Ropinirole) [cytosol] => SKF 104557 (N-Despropyl Ropinirole) [extracellular space]

355. Glucuronate transport in via proton symport SKF 96990 Glucuronide
   H+ [extracellular space] + SKF 96990 Glucuronide [extracellular space] => H+ [cytosol] + SKF 96990 Glucuronide [cytosol]

356. beta-glucuronidase reaction product export SKF 96990
   SKF 96990 [cytosol] => SKF 96990 [extracellular space]

357. Glucuronate transport in via proton symport SKF 89124 Glucuronide
   H+ [extracellular space] + SKF 89124 Glucuronide [extracellular space] => H+ [cytosol] + SKF 89124 Glucuronide [cytosol]

358. beta-glucuronidase reaction product export Hydroxy Ropinirole
   Hydroxy Ropinirole [cytosol] => Hydroxy Ropinirole [extracellular space]

359. Glucuronate transport in via proton symport rosuvastatin-glucuronide
   H+ [extracellular space] + rosuvastatin-glucuronide [extracellular space] => H+ [cytosol] + rosuvastatin-glucuronide [cytosol]

360. beta-glucuronidase reaction product export rosuvastatin
   rosuvastatin [cytosol] => rosuvastatin [extracellular space]

361. Glucuronate transport in via proton symport R-6-Hydroxywarfarin Glucuronate
   R-6-Hydroxywarfarin Glucuronate [extracellular space] + H+ [extracellular space] => R-6-Hydroxywarfarin Glucuronate [cytosol] + H+ [cytosol]

362. beta-glucuronidase reaction product export R-6-Hydroxywarfarin
   R-6-Hydroxywarfarin [cytosol] => R-6-Hydroxywarfarin [extracellular space]

363. Glucuronate transport in via proton symport R-7-Hydroxy Warfarin Glucuronate
   R-7-Hydroxy Warfarin Glucuronate [extracellular space] + H+ [extracellular space] => R-7-Hydroxy Warfarin Glucuronate [cytosol] + H+ [cytosol]

364. beta-glucuronidase reaction product export R-7-Hydroxywarfarin
   R-7-Hydroxywarfarin [cytosol] => R-7-Hydroxywarfarin [extracellular space]

365. Glucuronate transport in via proton symport R-8-Hydroxywarfarin Glucuronate
   R-8-Hydroxywarfarin Glucuronate [extracellular space] + H+ [extracellular space] => R-8-Hydroxywarfarin Glucuronate [cytosol] + H+ [cytosol]

366. beta-glucuronidase reaction product export R-8-Hydroxywarfarin
   R-8-Hydroxywarfarin [cytosol] => R-8-Hydroxywarfarin [extracellular space]

367. salicin transport via PEP:Pyr PTS
   Phosphoenolpyruvate [cytosol] + Salicin [extracellular space] => Pyruvate [cytosol] + Salicin 6-phosphate [cytosol]
   Genes: SAG0325_RS116165 and (SAG0325_RS118150 or SAG0325_RS116315) and (SAG0325_RS116315 or SAG0325_RS118150) and unknown gene and (SAG0325_RS116315 or SAG0325_RS118150)
   MetaNetX MNXR55898

368. D sorbitol transport via PEPPyr PTS
   Phosphoenolpyruvate [cytosol] + D-glucitol [extracellular space] => Pyruvate [cytosol] + D-Sorbitol 6-phosphate [cytosol]
   Genes: unknown genes and SAG0325_RS116165
   MetaNetX MNXR4785

369. beta-glucuronidase reaction product export Sb-611855 (Intermediate Of M3)
   Sb-611855 (Intermediate Of M3) [cytosol] => Sb-611855 (Intermediate Of M3) [extracellular space]

370. beta-glucuronidase reaction product export Sb_Y (Intermediate Of M4)
   Sb_Y (Intermediate Of M4) [cytosol] => Sb_Y (Intermediate Of M4) [extracellular space]

371. Glucuronate transport in via proton symport SCH 488128
   H+ [extracellular space] + SCH 488128 [extracellular space] => H+ [cytosol] + SCH 488128 [cytosol]

372. Glucuronate transport in via proton symport SCH 57871 Glucuronide
   H+ [extracellular space] + SCH 57871 Glucuronide [extracellular space] => H+ [cytosol] + SCH 57871 Glucuronide [cytosol]

373. beta-glucuronidase reaction product export SCH 57871
   SCH 57871 [cytosol] => SCH 57871 [extracellular space]

374. L-serine reversible transport via proton symport
   H+ [extracellular space] + L-serine [extracellular space] <=> H+ [cytosol] + L-serine [cytosol]
   MetaNetX MNXR104352

375. Glucuronate transport in via proton symport Nw 1689 Acyl Glucuronide
   H+ [extracellular space] + Nw 1689 Acyl Glucuronide [extracellular space] => H+ [cytosol] + Nw 1689 Acyl Glucuronide [cytosol]

376. beta-glucuronidase reaction product export Nw 1689 (N-Dealkylated Safinamide)
   Nw 1689 (N-Dealkylated Safinamide) [cytosol] => Nw 1689 (N-Dealkylated Safinamide) [extracellular space]

377. Glucuronate transport in via proton symport Sulfathiazole Glucuronide
   H+ [extracellular space] + Sulfathiazole Glucuronide [extracellular space] => H+ [cytosol] + Sulfathiazole Glucuronide [cytosol]

378. beta-glucuronidase reaction product export Sulfathiazole
   Sulfathiazole [cytosol] => Sulfathiazole [extracellular space]

379. Glucuronate transport in via proton symport simvastatin-acyl-glucuronide
   H+ [extracellular space] + simvastatin-acyl-glucuronide [extracellular space] => H+ [cytosol] + simvastatin-acyl-glucuronide [cytosol]

380. Glucuronate transport in via proton symport 2-Sulfamoylacetylphenol Glucuronide
   H+ [extracellular space] + 2-Sulfamoylacetylphenol Glucuronide [extracellular space] => H+ [cytosol] + 2-Sulfamoylacetylphenol Glucuronide [cytosol]

381. beta-glucuronidase reaction product export 2-Sulfamoylacetylphenol
   2-Sulfamoylacetylphenol [cytosol] => 2-Sulfamoylacetylphenol [extracellular space]

382. beta-glucuronidase reaction product export simvastatin dihydroxy acid form
   simvastatin dihydroxy acid form [cytosol] => simvastatin dihydroxy acid form [extracellular space]

383. Glucuronate transport in via proton symport SN38 glucuronide
   H+ [extracellular space] + SN38 glucuronide [extracellular space] => H+ [cytosol] + SN38 glucuronide [cytosol]

384. beta-glucuronidase reaction product export SN-38 (active metabolite of irinotecan)
   SN-38 [cytosol] => SN-38 [extracellular space]

385. sulfate transport in via proton symport
   H+ [extracellular space] + sulfate [extracellular space] <=> H+ [cytosol] + sulfate [cytosol]
   MetaNetX MNXR4870

386. spermidine transport via ABC system, EC 3.6.3.31
   ATP [cytosol] + H2O [cytosol] + Spermidine [extracellular space] => ADP [cytosol] + H+ [cytosol] + phosphate [cytosol] + Spermidine [cytosol]
   Genes: unknown genes and SAG0325_RS111315 and SAG0325_RS111325 and SAG0325_RS111330 and SAG0325_RS111320 and unknown gene
   MetaNetX MNXR29075

387. Glucuronate transport in via proton symport Sulfinpyrazone Glucuronide
   H+ [extracellular space] + Sulfinpyrazone Glucuronide [extracellular space] => H+ [cytosol] + Sulfinpyrazone Glucuronide [cytosol]

388. Glucuronate transport in via proton symport Sulfinpyrazone Sulfone Glucuronide
   H+ [extracellular space] + Sulfinpyrazone Sulfone Glucuronide [extracellular space] => H+ [cytosol] + Sulfinpyrazone Sulfone Glucuronide [cytosol]

389. beta-glucuronidase reaction product export Sulfinpyrazone Sulfone
   Sulfinpyrazone Sulfone [cytosol] => Sulfinpyrazone Sulfone [extracellular space]

390. beta-glucuronidase reaction product export Sulfinpyrazone
   Sulfinpyrazone [cytosol] => Sulfinpyrazone [extracellular space]

391. Glucuronate transport in via proton symport Sitagliptin M3 (Ether Glucuronide Conjugate Of A Hydroxylated Derivative)
   H+ [extracellular space] + Sitagliptin M3 (Ether Glucuronide Conjugate Of A Hydroxylated Derivative) [extracellular space] => H+ [cytosol] + Sitagliptin M3 (Ether Glucuronide Conjugate Of A Hydroxylated Derivative) [cytosol]

392. Glucuronate transport in via proton symport Sitagliptin M4 (N-Carbomyl Glucuronide Conjugate)
   H+ [extracellular space] + Sitagliptin M4 (N-Carbomyl Glucuronide Conjugate) [extracellular space] => H+ [cytosol] + Sitagliptin M4 (N-Carbomyl Glucuronide Conjugate) [cytosol]

393. beta-glucuronidase reaction product export Sitagliptin
   Sitagliptin [cytosol] => Sitagliptin [extracellular space]

394. Succinate transport via diffusion
   Succinate [cytosol] <=> Succinate [extracellular space]

395. sucrose transport via PEP:Pyr PTS, EC 2.7.1.69
   Phosphoenolpyruvate [cytosol] + Sucrose [extracellular space] => Pyruvate [cytosol] + Sucrose 6-phosphate [cytosol]
   Genes: SAG0325_RS113075 and SAG0325_RS116165 and SAG0325_RS113075 and unknown gene
   MetaNetX MNXR4963

396. Glucuronate transport in via proton symport S-4-Hydroxywarfarin Glucuronate
   S-4-Hydroxywarfarin Glucuronate [extracellular space] + H+ [extracellular space] => S-4-Hydroxywarfarin Glucuronate [cytosol] + H+ [cytosol]

397. beta-glucuronidase reaction product export S-4-Hydroxywarfarin
   S-4-Hydroxywarfarin [cytosol] => S-4-Hydroxywarfarin [extracellular space]

398. Glucuronate transport in via proton symport S-6-Hydroxywarfarin Glucuronate
   S-6-Hydroxywarfarin Glucuronate [extracellular space] + H+ [extracellular space] => S-6-Hydroxywarfarin Glucuronate [cytosol] + H+ [cytosol]

399. beta-glucuronidase reaction product export S-6-Hydroxywarfarin
   S-6-Hydroxywarfarin [cytosol] => S-6-Hydroxywarfarin [extracellular space]

400. Glucuronate transport in via proton symport N-(2-Methyl-3-Chlorophenyl)-Anthranilic Acid
   H+ [extracellular space] + N-(2-Methyl-3-Chlorophenyl)-Anthranilic Acid [extracellular space] => H+ [cytosol] + N-(2-Methyl-3-Chlorophenyl)-Anthranilic Acid [cytosol]

401. Glucuronate transport in via proton symport Troglitazone Glucuronide
   H+ [extracellular space] + Troglitazone Glucuronide [extracellular space] => H+ [cytosol] + Troglitazone Glucuronide [cytosol]

402. beta-glucuronidase reaction product export Troglitazone
   Troglitazone [cytosol] => Troglitazone [extracellular space]

403. thiamine transport via ABC system
   ATP [cytosol] + H2O [cytosol] + Thiamin [extracellular space] => ADP [cytosol] + H+ [cytosol] + phosphate [cytosol] + Thiamin [cytosol]
   Genes: 1154916.3.873.peg
   MetaNetX MNXR5051

404. L-threonine reversible transport via proton symport
   H+ [extracellular space] + L-threonine [extracellular space] <=> H+ [cytosol] + L-threonine [cytosol]
   MetaNetX MNXR5067

405. beta-glucuronidase reaction product export thiomethyl-sulphoxide-conjugate-acetaminophen
   thiomethyl-sulphoxide-conjugate-acetaminophen [cytosol] => thiomethyl-sulphoxide-conjugate-acetaminophen [extracellular space]

406. beta-glucuronidase reaction product export Tolfenamic Acid 1A
   Tolfenamic Acid 1A [cytosol] => Tolfenamic Acid 1A [extracellular space]

407. beta-glucuronidase reaction product export Tolfenamic Acid 1B
   Tolfenamic Acid 1B [cytosol] => Tolfenamic Acid 1B [extracellular space]

408. beta-glucuronidase reaction product export Tolfenamic Acid 1X
   Tolfenamic Acid 1X [cytosol] => Tolfenamic Acid 1X [extracellular space]

409. beta-glucuronidase reaction product export Tolfenamic Acid 2A
   Tolfenamic Acid 2A [cytosol] => Tolfenamic Acid 2A [extracellular space]

410. beta-glucuronidase reaction product export Tolfenamic Acid 2
   Tolfenamic Acid 2 [cytosol] => Tolfenamic Acid 2 [extracellular space]

411. beta-glucuronidase reaction product export Tolfenamic Acid 3
   Tolfenamic Acid 3 [cytosol] => Tolfenamic Acid 3 [extracellular space]

412. beta-glucuronidase reaction product export Tolfenamic Acid 4
   Tolfenamic Acid 4 [cytosol] => Tolfenamic Acid 4 [extracellular space]

413. Glucuronate transport in via proton symport N-(2-Hydroxymethyl-3-Chlorophenyl)-Anthranilic Acid
   H+ [extracellular space] + N-(2-Hydroxymethyl-3-Chlorophenyl)-Anthranilic Acid [extracellular space] => H+ [cytosol] + N-(2-Hydroxymethyl-3-Chlorophenyl)-Anthranilic Acid [cytosol]

414. Glucuronate transport in via proton symport N-(2-Hydroxymethyl-3-Chloro-4-Hydroxyphenyl)-Anthranilic Acid
   H+ [extracellular space] + N-(2-Hydroxymethyl-3-Chloro-4-Hydroxyphenyl)-Anthranilic Acid [extracellular space] => H+ [cytosol] + N-(2-Hydroxymethyl-3-Chloro-4-Hydroxyphenyl)-Anthranilic Acid [cytosol]

415. Glucuronate transport in via proton symport N-(2-Formyl-3-Chlorophenyl) Anthranilic Acid
   H+ [extracellular space] + N-(2-Formyl-3-Chlorophenyl) Anthranilic Acid [extracellular space] => H+ [cytosol] + N-(2-Formyl-3-Chlorophenyl) Anthranilic Acid [cytosol]

416. Glucuronate transport in via proton symport Tolfenamic Acid M4A
   H+ [extracellular space] + Tolfenamic Acid M4A [extracellular space] => H+ [cytosol] + Tolfenamic Acid M4A [cytosol]

417. Glucuronate transport in via proton symport N-(2-Methyl-3- Chloro-4-Hydroxyphenyl)-Anthranilic Acid
   H+ [extracellular space] + N-(2-Methyl-3- Chloro-4-Hydroxyphenyl)-Anthranilic Acid [extracellular space] => H+ [cytosol] + N-(2-Methyl-3- Chloro-4-Hydroxyphenyl)-Anthranilic Acid [cytosol]

418. Glucuronate transport in via proton symport Tolfenamic Acid M5A
   H+ [extracellular space] + Tolfenamic Acid M5A [extracellular space] => H+ [cytosol] + Tolfenamic Acid M5A [cytosol]

419. Glucuronate transport in via proton symport Tolfenamic Acid M5B
   H+ [extracellular space] + Tolfenamic Acid M5B [extracellular space] => H+ [cytosol] + Tolfenamic Acid M5B [cytosol]

420. Glucuronate transport in via proton symport N-(2-Carboxy-3-Chlorophenyl)-Anthranilic Acid
   H+ [extracellular space] + N-(2-Carboxy-3-Chlorophenyl)-Anthranilic Acid [extracellular space] => H+ [cytosol] + N-(2-Carboxy-3-Chlorophenyl)-Anthranilic Acid [cytosol]

421. Glucuronate transport in via proton symport N-(2-Methyl-3-Chloro-4-Metoxyphenyl)-Anthranilic Acid
   H+ [extracellular space] + N-(2-Methyl-3-Chloro-4-Metoxyphenyl)-Anthranilic Acid [extracellular space] => H+ [cytosol] + N-(2-Methyl-3-Chloro-4-Metoxyphenyl)-Anthranilic Acid [cytosol]

422. beta-glucuronidase reaction product export Tolfenamic Acid
   Tolfenamic Acid [cytosol] => Tolfenamic Acid [extracellular space]

423. Glucuronate transport in via proton symport Telmisartan Glucuronide
   H+ [extracellular space] + Telmisartan Glucuronide [extracellular space] => H+ [cytosol] + Telmisartan Glucuronide [cytosol]

424. beta-glucuronidase reaction product export Telmisartan
   Telmisartan [cytosol] => Telmisartan [extracellular space]

425. beta-glucuronidase reaction product export thiomethyl-conjugate-acetaminophen
   thiomethyl-conjugate-acetaminophen [cytosol] => thiomethyl-conjugate-acetaminophen [extracellular space]

426. Glucuronate transport in via proton symport Tolcapone N-Acetyl Amino Glucuronide
   H+ [extracellular space] + Tolcapone N-Acetyl Amino Glucuronide [extracellular space] => H+ [cytosol] + Tolcapone N-Acetyl Amino Glucuronide [cytosol]

427. beta-glucuronidase reaction product export Tolcapone N-Acetyl Amino Metabolite
   Tolcapone N-Acetyl Amino Metabolite [cytosol] => Tolcapone N-Acetyl Amino Metabolite [extracellular space]

428. Glucuronate transport in via proton symport Tolcapone Amine Glucuronide
   H+ [extracellular space] + Tolcapone Amine Glucuronide [extracellular space] => H+ [cytosol] + Tolcapone Amine Glucuronide [cytosol]

429. beta-glucuronidase reaction product export Tolcapone Amine Derivative
   Tolcapone Amine Derivative [cytosol] => Tolcapone Amine Derivative [extracellular space]

430. Glucuronate transport in via proton symport Tolcapone 3-Beta-D-Glucuronide
   H+ [extracellular space] + Tolcapone 3-Beta-D-Glucuronide [extracellular space] => H+ [cytosol] + Tolcapone 3-Beta-D-Glucuronide [cytosol]

431. beta-glucuronidase reaction product export Tolcapone?è
   Tolcapone [cytosol] => Tolcapone [extracellular space]

432. beta-glucuronidase reaction product export Tempol Hydroxylamine
   Tempol Hydroxylamine [cytosol] => Tempol Hydroxylamine [extracellular space]

433. Glucuronate transport in via proton symport Tempol 1-O-Glucuronide And 4-O-Glucoside
   H+ [extracellular space] + Tempol 1-O-Glucuronide And 4-O-Glucoside [extracellular space] => H+ [cytosol] + Tempol 1-O-Glucuronide And 4-O-Glucoside [cytosol]

434. Glucuronate transport in via proton symport Tempol 4-O-Glucuronide
   H+ [extracellular space] + Tempol 4-O-Glucuronide [extracellular space] => H+ [cytosol] + Tempol 4-O-Glucuronide [cytosol]

435. beta-glucuronidase reaction product export Tempol 4-O-Glucoside
   Tempol 4-O-Glucoside [cytosol] => Tempol 4-O-Glucoside [extracellular space]

436. trehalose transport via PEP:Pyr PTS, EC 2.7.1.69
   Phosphoenolpyruvate [cytosol] + Trehalose [extracellular space] => Pyruvate [cytosol] + alpha,alpha-Trehalose 6-phosphate [cytosol]
   Genes: SAG0325_RS116165 and SAG0325_RS118680 and SAG0325_RS118680 and unknown gene
   MetaNetX MNXR5126

437. L-tryptophan reversible transport via proton symport
   H+ [extracellular space] + L-tryptophan [extracellular space] <=> H+ [cytosol] + L-tryptophan [cytosol]
   MetaNetX MNXR5145

438. Glucuronate transport in via proton symport thiomethyl-sulphoxide-acetaminophen-glucuronide
   H+ [extracellular space] + thiomethyl-sulphoxide-acetaminophen-glucuronide [extracellular space] => H+ [cytosol] + thiomethyl-sulphoxide-acetaminophen-glucuronide [cytosol]

439. L-tyrosine reversible transport via proton symport
   H+ [extracellular space] + L-tyrosine [extracellular space] <=> H+ [cytosol] + L-tyrosine [cytosol]
   MetaNetX MNXR5180

440. uracil transport in via proton symport
   H+ [extracellular space] + uracil [extracellular space] => H+ [cytosol] + uracil [cytosol]
   Genes: WP_000174081.1 or SAG0325_RS111480

441. L-valine transport via ABC system
   ATP [cytosol] + H2O [cytosol] + L-valine [extracellular space] => ADP [cytosol] + H+ [cytosol] + phosphate [cytosol] + L-valine [cytosol]
   Genes: 1154916.3.1635_22.peg or 1154916.3.1636_23.peg or 1154916.3.1637_26.peg or 1154916.3.1638_25.peg or 1154916.3.1639_24.peg
   MetaNetX MNXR5322

442. L-Valine Transport via Diffusion (Extracellular to Cytosol)
   L-valine [extracellular space] <=> L-valine [cytosol]
   Genes: 1154916.3.175_29.peg
   MetaNetX MNXR105190

443. L valine transport in via proton symport
   H+ [extracellular space] + L-valine [extracellular space] => H+ [cytosol] + L-valine [cytosol]
   Genes: SAG0325_RS115225 or SAG0325_RS112820

444. L-Valine Transport in via Sodium Symport
   Sodium [extracellular space] + L-valine [extracellular space] => Sodium [cytosol] + L-valine [cytosol]
   Genes: 1154916.3.1584_27.peg
   MetaNetX MNXR105189

445. xanthine transport in via proton symport
   H+ [extracellular space] + Xanthine [extracellular space] => H+ [cytosol] + Xanthine [cytosol]
   Genes: 1154916.3.1912.peg

446. Major Facilitator(MFS) TCDB:2.A.1.14.6
   Chloride [extracellular space] <=> Chloride [cytosol]
   Genes: SAG0325_RS111680 or SAG0325_RS116850
   MetaNetX MNXR1218

447. Transport of 1,4-Dihydroxy-2-naphthoate, hypothetical reaction
   1,4-Dihydroxy-2-naphthoate [extracellular space] <=> 1,4-Dihydroxy-2-naphthoate [cytosol]

448. cadmium transport out via antiport, reversible
   Cadmium [cytosol] + H+ [extracellular space] + potassium [extracellular space] <=> Cadmium [extracellular space] + H+ [cytosol] + potassium [cytosol]
   Genes: SAG0325_RS117485
   MetaNetX MNXR79902

449. potassium transport via uniport reversible (facilitated diffusion)
   potassium [extracellular space] <=> potassium [cytosol]
   MetaNetX MNXR3189

450. potassium proton antiporter irreversible
   H+ [extracellular space] + potassium [cytosol] => H+ [cytosol] + potassium [extracellular space]
   Genes: SAG0325_RS112790 or (SAG0325_RS112795 or SAG0325_RS112605)

451. Zinc transport out via antiport
   H+ [extracellular space] + potassium [extracellular space] + Zinc [cytosol] <=> H+ [cytosol] + potassium [cytosol] + Zinc [extracellular space]
   Genes: SAG0325_RS117485
   MetaNetX MNXR27629

452. zinc transport via ABC system, EC 3.6.3.5
   ATP [cytosol] + H2O [cytosol] + Zinc [extracellular space] => ADP [cytosol] + H+ [cytosol] + phosphate [cytosol] + Zinc [cytosol]
   Genes: SAG0325_RS118505 and unknown gene and SAG0325_RS118510
   MetaNetX MNXR5385

453. Copper transport via ABC system, EC 3.6.3.4
   ATP [cytosol] + Cu2+ [extracellular space] + H2O [cytosol] => ADP [cytosol] + Cu2+ [cytosol] + H+ [cytosol] + phosphate [cytosol]
   Genes: SAG0325_RS117630
   MetaNetX MNXR19990

454. Copper export via ATPase, EC 3.6.3, 3.6.3.4
   ATP [cytosol] + Cu2+ [cytosol] + H2O [cytosol] => ADP [cytosol] + Cu2+ [extracellular space] + H+ [cytosol] + phosphate [cytosol]
   Genes: SAG0325_RS117630
   MetaNetX MNXR19990

455. Glucuronate transport in via proton symport Hesperetin 3-O-Glucuronide (Aglycone Of Hesperidin)
   H+ [extracellular space] + Hesperetin 3-O-Glucuronide (Aglycone Of Hesperidin) [extracellular space] => H+ [cytosol] + Hesperetin 3-O-Glucuronide (Aglycone Of Hesperidin) [cytosol]

456. beta-glucuronidase reaction product export Hesperetin 3-O-Glucuronide (Aglycone Of Hesperidin)
   Hesperetin 3-O-Glucuronide (Aglycone Of Hesperidin) [cytosol] => Hesperetin 3-O-Glucuronide (Aglycone Of Hesperidin) [extracellular space]

457. Glucuronate transport in via proton symport Hesperetin 7-O-Glucuronide (Aglycone Of Hesperidin)
   H+ [extracellular space] + Hesperetin 7-O-Glucuronide (Aglycone Of Hesperidin) [extracellular space] => H+ [cytosol] + Hesperetin 7-O-Glucuronide (Aglycone Of Hesperidin) [cytosol]

458. beta-glucuronidase reaction product export Hesperetin 7-O-Glucuronide (Aglycone Of Hesperidin)
   Hesperetin 7-O-Glucuronide (Aglycone Of Hesperidin) [cytosol] => Hesperetin 7-O-Glucuronide (Aglycone Of Hesperidin) [extracellular space]

459. magnesium transport via ABC system, EC 3.6.3.2
   ATP [cytosol] + H2O [cytosol] + magnesium [extracellular space] => ADP [cytosol] + H+ [cytosol] + magnesium [cytosol] + phosphate [cytosol]
   MetaNetX MNXR3513

460. magnesium transport in/out via permease (no H+)
   magnesium [cytosol] <=> magnesium [extracellular space]
   Genes: (QOR44_RS04195 or WP_000812121.1) or (SAG0325_RS113145 or SAG0325_RS117295 or SAG0325_RS115825)
   MetaNetX MNXR3516

461. D-ribose transport out via ABC system
   ATP [cytosol] + H2O [cytosol] + D-ribose [cytosol] => ADP [cytosol] + H+ [cytosol] + phosphate [cytosol] + D-ribose [extracellular space]
   Genes: SAG0325_RS119735 and SAG0325_RS119720 and SAG0325_RS119730 and SAG0325_RS119725
   MetaNetX MNXR69860

462. D-ribose transport via ABC system, EC 3.6.3.17
   ATP [cytosol] + H2O [cytosol] + D-ribose [extracellular space] => ADP [cytosol] + H+ [cytosol] + phosphate [cytosol] + D-ribose [cytosol]
   Genes: SAG0325_RS119735 and SAG0325_RS119730 and SAG0325_RS119720 and SAG0325_RS119725
   MetaNetX MNXR69860

463. Glucuronate transport in via proton symport N-(2-Methyl-3-Chloro-5-Hydroxyphenyl)-Anthranilic Acid
   H+ [extracellular space] + N-(2-Methyl-3-Chloro-5-Hydroxyphenyl)-Anthranilic Acid [extracellular space] => H+ [cytosol] + N-(2-Methyl-3-Chloro-5-Hydroxyphenyl)-Anthranilic Acid [cytosol]

464. beta-glucuronidase reaction product export N-(2-Methyl-3-Chloro-5-Hydroxyphenyl)-Anthranilic Acid
   N-(2-Methyl-3-Chloro-5-Hydroxyphenyl)-Anthranilic Acid [cytosol] => N-(2-Methyl-3-Chloro-5-Hydroxyphenyl)-Anthranilic Acid [extracellular space]

Subsystem: Transport, extracellular